# Pyrimidine metabolism - Mycoplasmopsis bovis PG45
KEGG pathway mbv00240
Organism: Mycoplasmopsis bovis PG45 (Prokaryotes > Bacteria > Mycoplasmatota > Mycoplasmopsis)
Derived from the reference map by orthology, which does not show that the pathway is active here.
Class: Metabolism > Nucleotide metabolism

## Pyrimidine ribonucleotide biosynthesis, UMP => UDP/UTP,CDP/CTP (module M00052, partly present)
1. UMP <=> UDP. ATP + UMP <=> ADP + UDP (R00158, EC 2.7.4.22). Catalysed by uridylate kinase: pyrH (MBOVPG45_0050).
2. UDP <=> UTP. Reaction R00156. No gene is listed for this step.
3. UTP => CTP. ATP + UTP + Ammonia <=> ADP + Orthophosphate + CTP (R00571, EC 6.3.4.2). Catalysed by CTP synthase: pyrG (MBOVPG45_0606). Alternatively: ATP + UTP + L-Glutamine + H2O <=> ADP + Orthophosphate + CTP + L-Glutamate (R00573, EC 6.3.4.2). Catalysed by CTP synthase: pyrG.
4. CTP <=> CDP. Reaction R00570. No gene is listed for this step.

## Further reactions
  dTMP => dTDP. ATP + dTMP <=> ADP + dTDP (R02094, EC 2.7.4.9). Catalysed by dTMP kinase: tmk (MBOVPG45_0782).
  Uracil => UMP. UMP + Diphosphate <=> Uracil + 5-Phospho-alpha-D-ribose 1-diphosphate (R00966, EC 2.4.2.9). Catalysed by uracil phosphoribosyltransferase: upp (MBOVPG45_0455).
  Uridine <=> Uracil. Uridine + Orthophosphate <=> Uracil + alpha-D-Ribose 1-phosphate (R01876, EC 2.4.2.2). Catalysed by pyrimidine-nucleoside phosphorylase: pdp (MBOVPG45_0301).
  dUMP => dUDP. ATP + dUMP <=> ADP + dUDP (R02098, EC 2.7.4.9). Catalysed by dTMP kinase: tmk.
  Deoxyuridine => dUMP. ATP + Deoxyuridine <=> ADP + dUMP (R02099, EC 2.7.1.21). Catalysed by thymidine kinase: tdk (MBOVPG45_0801).
  Deoxyuridine <=> Uracil. Deoxyuridine + Orthophosphate <=> Uracil + 2-Deoxy-D-ribose 1-phosphate (R02484, EC 2.4.2.2). Catalysed by pyrimidine-nucleoside phosphorylase: pdp.
  Thymidine => dTMP. ATP + Thymidine <=> ADP + dTMP (R01567, EC 2.7.1.21). Catalysed by thymidine kinase: tdk.
  Thymidine <=> Thymine + 2-Deoxy-D-ribose 1-phosphate. Thymidine + Orthophosphate <=> Thymine + 2-Deoxy-D-ribose 1-phosphate (R01570, EC 2.4.2.2). Catalysed by pyrimidine-nucleoside phosphorylase: pdp.
  Cytosine <=> Cytidine. Cytidine + Orthophosphate <=> Cytosine + alpha-D-Ribose 1-phosphate (R02296, EC 2.4.2.2). Catalysed by pyrimidine-nucleoside phosphorylase: pdp.
  CMP <=> CDP. ATP + CMP <=> ADP + CDP (R00512, EC 2.7.4.25). Catalysed by CMP/dCMP kinase: cmk (MBOVPG45_0837).
  dCMP <=> dCDP. ATP + dCMP <=> ADP + dCDP (R01665, EC 2.7.4.25). Catalysed by CMP/dCMP kinase: cmk.
  Deoxycytidine => Deoxyuridine. Deoxycytidine + H2O <=> Deoxyuridine + Ammonia (R02485, EC 3.5.4.5). Catalysed by cytidine deaminase: cdd (MBOVPG45_0125).
  Cytidine => Uridine. Cytidine + H2O <=> Uridine + Ammonia (R01878, EC 3.5.4.5). Catalysed by cytidine deaminase: cdd.
  2',3'-Cyclic UMP => 3'-UMP. 2',3'-Cyclic UMP + H2O <=> 3'-UMP (R03538, EC 3.1.4.16). Catalysed by 2',3'-cyclic-nucleotide 2'-phosphodiesterase: MBOVPG45_0257.
  2',3'-Cyclic CMP => 3'-CMP. 2',3'-Cyclic CMP + H2O <=> 3'-CMP (R03929, EC 3.1.4.16). Catalysed by 2',3'-cyclic-nucleotide 2'-phosphodiesterase: MBOVPG45_0257.

## Other genes on the map
  MBOVPG45_0025: indigoidine synthase
